One subsystem of Path2Models BMID000000141574, a genome-scale metabolic model of Bacillus megaterium (strain DSM 319): 26 reactions and 54 genes.
The model assigns no subsystems; reactions are grouped by the KEGG pathway of their KEGG reaction, so a group may be only a fragment of its pathway. Arrows are two-way because the pipeline did not curate directions.

reaction | equation | compartment | EC | gene rule | PMID
alpha-D-Glucose 6-phosphate ketol-isomerase | beta-D-fructofuranose 6-phosphate(2-) <-> alpha-D-glucose 6-phosphate(2-) | intracellular | 5.3.1.9 | BMD_4923 or MetaCyc_GIVX_4923_MONOMER | -
alpha-D-Glucose 1-phosphate 1,6-phosphomutase | alpha-D-glucose 6-phosphate(2-) <-> alpha-D-glucose 1-phosphate(2-) | intracellular | 5.4.2.10, 5.4.2.2, 5.4.2.5, 5.4.2.6, 5.4.2.8 | BMD_0536 or BMD_1106 or MetaCyc_GIVX_536_MONOMER | -
UTP:alpha-D-glucose-1-phosphate uridylyltransferase | H(+) + diphosphate(3-) + UDP-D-glucose(2-) <-> H(+) + UTP (3-) + alpha-D-glucose 1-phosphate(2-) | intracellular | 2.7.7.9 | BMD_1126 or BMD_2073 or BMD_5117 or MetaCyc_GIVX_1114_MONOMER or MetaCyc_GIVX_1126_MONOMER or MetaCyc_GIVX_1482_MONOMER or MetaCyc_GIVX_2073_MONOMER or MetaCyc_GIVX_5117_MONOMER | -
ATP:alpha-D-glucose-1-phosphate adenylyltransferase | H(+) + ATP + alpha-D-glucose 1-phosphate(2-) <-> diphosphate(3-) + ADP-D-glucose | intracellular | 2.7.7.27 | BMD_4883 or BMD_4884 or MetaCyc_GIVX_4883_MONOMER or MetaCyc_GIVX_4884_MONOMER | -
ADP-glucose:1,4-alpha-D-glucan 4-alpha-D-glucosyltransferase | linear maltodextrin + ADP <-> ADP-D-glucose + linear maltodextrin | intracellular | 2.4.1.21 | BMD_4882 | -
1,4-alpha-D-Glucan:1,4-alpha-D-glucan 6-alpha-D-(1,4-alpha-D-glucano)-transferase | linear maltodextrin <-> starch | intracellular | 2.4.1.18 | BMD_4885 | -
1,4-alpha-D-Glucan glucanohydrolase | starch <-> starch + H2O | intracellular | 3.2.1.1 | BMD_5229 | -
1,4-alpha-D-Glucan:orthophosphate alpha-D-glucosyltransferase | linear maltodextrin + alpha-D-glucose 1-phosphate(2-) <-> starch + phosphate | intracellular | 2.4.1.1 | BMD_4881 | -
1,4-alpha-D-Glucan glucohydrolase | starch + H2O <-> starch + alpha-D-glucose | intracellular | 3.2.1.10, 3.2.1.3 | BMD_1797 | -
ATP:alpha-D-glucose 6-phosphotransferase | H(+) + alpha-D-glucose 6-phosphate(2-) + ADP <-> ATP + alpha-D-glucose | intracellular | 2.7.1.1, 2.7.1.2 | BMD_4487 | -
sucrose alpha-glucohydrolase | sucrose + H2O <-> beta-D-fructofuranose + alpha-D-glucose | intracellular | 3.2.1.20, 3.2.1.21, 3.2.1.22, 3.2.1.26, 3.2.1.48 | BMD_1420 or BMD_3417 or BMD_1566 or BMD_3758 or BMD_3852 or MetaCyc_GIVX_1566_MONOMER or MetaCyc_GIVX_3758_MONOMER or MetaCyc_GIVX_3852_MONOMER | -
maltose glucohydrolase | maltose + H2O <-> 2 alpha-D-glucose | intracellular | 3.2.1.20 | BMD_1420 or BMD_3417 | -
Isomaltose 6-alpha-D-glucanohydrolase | H2O + isomaltose <-> D-glucopyranose + alpha-D-glucose | intracellular | 3.2.1.10, 3.2.1.21 | BMD_1797 or MetaCyc_GIVX_1420_MONOMER or MetaCyc_GIVX_1797_MONOMER or MetaCyc_GIVX_3759_MONOMER | -
alpha-D-Glucose 6-phosphate phosphohydrolase | H2O + alpha-D-glucose 6-phosphate(2-) <-> phosphate + alpha-D-glucose | intracellular | 3.1.3.9 | BMD_4487 | -
alpha,alpha-Trehalose-6-phosphate phosphoglucohydrolase | H2O + alpha,alpha-trehalose 6-phosphate(2-) <-> D-glucopyranose + beta-D-glucose 6-phosphate(2-) | intracellular | 3.2.1.122, 3.2.1.93 | BMD_0958 | -
beta-D-Glucose 1-phosphate 1,6-phosphomutase | beta-D-glucose 1-phosphate(2-) <-> beta-D-glucose 6-phosphate(2-) | intracellular | 5.4.2.6 | BMD_5203 or MetaCyc_GIVX_5203_MONOMER | -
Sucrose:2,1-beta-D-fructan 1-beta-D-fructosyltransferase | sucrose + Levan <-> D-glucopyranose + Levan | intracellular | 2.4.1.10 | BMD_1536 or BMD_1568 | -
2,6-beta-D-Fructan fructanohydrolase | H2O + Levan <-> Levan | intracellular | 3.2.1.65 | BMD_1537 or BMD_1574 | -
1,4-alpha-D-Glucan:1,4-alpha-D-glucan 4-alpha-D-glycosyltransferase | maltose <-> D-glucopyranose + linear maltodextrin | intracellular | 2.4.1.25 | BMD_1420 or BMD_3417 | -
ATP:D-fructose 6-phosphotransferase | H(+) + ADP + beta-D-fructofuranose 6-phosphate(2-) <-> beta-D-fructofuranose + ATP | intracellular | 2.7.1.1, 2.7.1.4 | BMD_1144 or BMD_2041 or BMD_3586 or MetaCyc_GIVX_1144_MONOMER or MetaCyc_GIVX_2041_MONOMER | -
Sucrose 6-phosphate fructohydrolase | H2O + Sucrose 6-phosphate <-> beta-D-fructofuranose + alpha-D-glucose 6-phosphate(2-) | intracellular | 3.2.1.26, 3.2.1.- | BMD_1566 or BMD_3758 or BMD_3852 | -
UDP-glucose:D-fructose 2-alpha-D-glucosyltransferase | H(+) + sucrose + UDP <-> beta-D-fructofuranose + UDP-D-glucose(2-) | intracellular | 2.4.1.13 | - | -
UDP-glucose:NAD+ 6-oxidoreductase | H2O + UDP-D-glucose(2-) + 2 NAD(+) <-> 3 H(+) + 2 NADH(2-) + UDP-alpha-D-glucuronate(3-) | intracellular | 1.1.1.22 | BMD_1122 or MetaCyc_GIVX_1122_MONOMER | -
protein-Npi-phospho-L-histidine:sugar phosphotransferase | 2 H(+) + Sucrose 6-phosphate + Protein histidine <-> sucrose + Protein N(pi)-phospho-L-histidine | intracellular | 2.7.1.69 | BMD_0882 or BMD_3696 or BMD_3721 or BMD_4002 | -
R02780 | 2 H(+) + alpha,alpha-trehalose 6-phosphate(2-) + Protein histidine <-> alpha,alpha-trehalose + Protein N(pi)-phospho-L-histidine | intracellular | 2.7.1.69 | BMD_0957 or BMD_4004 | -
Protein-N(pai)-phosphohistidine:sugar N(pai)-phosphotransferase | 2 H(+) + maltose 6'-phosphate(2-) + Protein histidine <-> maltose + Protein N(pi)-phospho-L-histidine | intracellular | 2.7.1.69 | BMD_4004 | -

Subsystem: Starch and sucrose metabolism